Limonene and pinene degradation in Rhizobium loti (strain MAFF303099)
Subsystem of Path2Models BMID000000141609, a genome-scale metabolic model of Rhizobium loti (strain MAFF303099). It holds 7 reactions and 18 genes.
The model assigns no subsystems; reactions are grouped by the KEGG pathway of their KEGG reaction, so a group may be only a fragment of its pathway. Arrows are two-way because the pipeline did not curate directions.

1. alpha-Pinene dehydrogenase, EC 1.14.-.-
   H2O + Myrtenol + an oxidized electron acceptor <-> AH2 + dioxygen + alpha-pinene  (intracellular)
   Genes: mll6125 or mlr5876 or mlr6365
   KEGG R06401

2. alpha-Pinene monooxygenase, EC 1.14.-.-
   H2O + pinocarveol <-> 2 H(+) + dioxygen + alpha-pinene + 2 e(-)  (intracellular)
   Genes: mll6125 or mlr5876 or mlr6365
   KEGG R06404

3. alpha-Pinene monooxygenase, EC 1.14.13.-
   H2O + alpha-pinene oxide + NAD(+) <-> H(+) + NADH(2-) + dioxygen + alpha-pinene  (intracellular)
   Genes: mll9178
   KEGG R06406

4. Aldehyde:NAD+ oxidoreductase, EC 1.2.1.3
   H2O + perillyl aldehyde + NAD(+) <-> 2 H(+) + NADH(2-) + perillate  (intracellular)
   Genes: mll1015 or mll2219 or mll2319 or mll2867 or mll4783 or mll6639 or mll7045 or mlr3049 or mlr5236 or mlr6969
   KEGG R06366

5. trans-2-Methyl-5-isopropylhexa-2,5-dienoyl-CoA hydro-lyase, EC 4.2.1.17
   3-Hydroxy-2,6-dimethyl-5-methylene-heptanoyl-CoA <-> trans-2-Methyl-5-isopropylhexa-2,5-dienoyl-CoA + H2O  (intracellular)
   Genes: mll5584 or mlr5629
   KEGG R06412

6. cis-2-Methyl-5-isopropylhexa-2,5-dienoyl-CoA hydro-lyase, EC 4.2.1.17
   3-Hydroxy-2,6-dimethyl-5-methylene-heptanoyl-CoA <-> cis-2-Methyl-5-isopropylhexa-2,5-dienoyl-CoA + H2O  (intracellular)
   Genes: mll5584 or mlr5629
   KEGG R06411

7. 2,6-Dimethyl-5-methylene-3-oxo-heptanoyl-CoA C-acetyltransferase, EC 2.3.1.-
   CoA + 2,6-Dimethyl-5-methylene-3-oxo-heptanoyl-CoA <-> propionyl-CoA(4-) + 3-Isopropylbut-3-enoyl-CoA  (intracellular)
   Genes: mlr2192 or mlr8757
   KEGG R06414